One subsystem of SRR9220579.asm1 (Gibbons-Lab/2021_microbiome_course_data), a genome-scale metabolic model of an organism or community that the file does not name: 7 reactions and 2 genes.
The model file names no subsystems; reactions are grouped by the subsystem or pathway that their identifiers have in BiGG, VMH, KEGG or MetaCyc, so a group may be only a fragment of its pathway.

- 4 Oxopentanoate + ATP + CoA → 4 Oxopentanoyl CoA + AMP + Diphosphate in the cytosol. Levulinate CoA ligase, encoded by k141_323_7.
- 4 Oxopentanoyl CoA + H+ + NADH → 4 Hydroxypentanoyl CoA + NAD+ in the cytosol. 4 Oxopentanoyl CoA 4 dehydrogenase (NAD), encoded by k141_87_2.
- 4 Hydroxypentanoyl CoA + ATP → 4 Phosphooxypentanoyl CoA + ADP + H+ in the cytosol. 4 Hydroxypentanoyl CoA kinase, no gene assigned.
- 4 Phosphooxypentanoyl CoA → 3 Pentenoyl CoA + Phosphate in the cytosol. 4 (Phosphooxy pentanoyl CoA mutase, no gene assigned.
- 3 Pentenoyl CoA ⇌ 2 Pentenoyl CoA in the cytosol. 4 (Phosphooxy pentanoyl CoA mutase, no gene assigned.
- 2 Pentenoyl CoA + H2O → 3-Hydroxypentoyl-CoA in the cytosol. 4 (Phosphooxy pentanoyl CoA mutase, no gene assigned.
- 4 Oxopentanoyl CoA + H+ + NADPH → 4 Hydroxypentanoyl CoA + NADP+ in the cytosol. 4 Oxopentanoyl CoA 4 dehydrogenase (NADP), encoded by k141_87_2.

Genes: k141_87_2, k141_323_7

Subsystem: Alternate Carbon, Levulinate Metabolism